AGORA2 Streptococcus agalactiae MRI Z1 200: Reactions with no subsystem
Organism: Streptococcus agalactiae MRI Z1 200
14 reactions and 18 genes.

reaction | equation | compartment | EC | gene rule | PMID
ATP synthase (four protons for one ATP) | ADP [cytosol] + 4 H+ [extracellular space] + phosphate [cytosol] => ATP [cytosol] + H2O [cytosol] + 3 H+ [cytosol] | several | 3.6.3.14 | unknown genes and SAG0113_RS0103735 and SAG0113_RS0103725 and unknown gene and SAG0113_RS0103720 and (QOR44_RS04140 [WP_000068053.1] or SAG0113_RS0103740) and SAG0113_RS0103730 | -
cytochrome oxidase bd (ubiquinol-8: 2 protons) | 2 H+ [cytosol] + 0.5 O2 [cytosol] + Ubiquinol-8 [cytosol] => H2O [cytosol] + 2 H+ [extracellular space] + Ubiquinone-8 [cytosol] | several | 1.10.3.14 | 1154837.3.1685.peg or 1154837.3.1686.peg | -
flavin reductase (NAD) | H+ + NADH + Riboflavin => NAD+ + Reduced riboflavin | cytosol | 1.5.1.36, 1.5.1.41 | SAG0113_RS0105455 | -
ferredoxin oxidoreductase | Reduced ferredoxin + NADP+ <=> Oxidized ferredoxin + H+ + NADPH | cytosol | 1.18.1.2 | WP_001044158.1 | -
hydrogenase (ubiquinone-8: 2 protons) | Hydrogen [cytosol] + 2 H+ [cytosol] + Ubiquinone-8 [cytosol] => 2 H+ [extracellular space] + Ubiquinol-8 [cytosol] | several | 1.12.99.6 | unknown genes and (WP_000151500.1 or SAG0113_RS0108550) and unknown genes | -
NADH dehydrogenase (ubiquinone-8 ) | H+ + NADH + Ubiquinone-8 => NAD+ + Ubiquinol-8 | cytosol | 1.6.5.3 | WP_000659000.1 or SAG0113_RS0108545 or QOR44_RS02615 [WP_000367664.1] or SAG0113_RS0103200 | -
NADH dehydrogenase (ubiquinone-8 & 3.5 protons) | 4.5 H+ [cytosol] + NADH [cytosol] + Ubiquinone-8 [cytosol] => 3.5 H+ [extracellular space] + NAD+ [cytosol] + Ubiquinol-8 [cytosol] | several | 1.6.5.3 | nox [WP_000036813.1] | -
NADH dehydrogenase (demethylmenaquinone-8 & 2.8 protons) | 2-Demethylmenaquinone 8 [cytosol] + 3.8 H+ [cytosol] + NADH [cytosol] => 2-Demethylmenaquinol 8 [cytosol] + 2.8 H+ [extracellular space] + NAD+ [cytosol] | several | 1.6.5.3 | nox [WP_000036813.1] | -
NADH dehydrogenase (demethylmenaquinone-8 & 0 protons) | 2-Demethylmenaquinone 8 + H+ + NADH => 2-Demethylmenaquinol 8 + NAD+ | cytosol | 1.6.5.3 | WP_000659000.1 or QOR44_RS02615 [WP_000367664.1] or SAG0113_RS0108545 or SAG0113_RS0103200 | -
sn-glycerol 3-phosphate:quinone oxidoreductase | Glycerol 3-phosphate + Chinone <=> Dihydroxyacetone phosphate + Hydroquinone | cytosol | - | WP_000166109.1 | -
cytochrome oxidase bd (menaquinol-8: 2 protons) | 2 H+ [cytosol] + Menaquinol 8 [cytosol] + 0.5 O2 [cytosol] => H2O [cytosol] + 2 H+ [extracellular space] + Menaquinone 8 [cytosol] | several | 1.10.3.12 | 1154837.3.1685.peg or 1154837.3.1686.peg | -
NADH dehydrogenase (menaquinone-8 & 0 protons) | H+ + Menaquinone 8 + NADH => Menaquinol 8 + NAD+ | cytosol | 1.6.5.3 | WP_000659000.1 or SAG0113_RS0103200 or SAG0113_RS0108545 or QOR44_RS02615 [WP_000367664.1] | -
NADH dehydrogenase (menaquinone-8 & 2 protons) | 3 H+ [cytosol] + Menaquinone 8 [cytosol] + NADH [cytosol] => 2 H+ [extracellular space] + Menaquinol 8 [cytosol] + NAD+ [cytosol] | several | 1.6.5.3 | nox [WP_000036813.1] | -
bio1 | 0.0079397 10-Formyltetrahydrofolate + 0.0079397 2-Demethylmenaquinone 8 + 0.0079397 5-Methyltetrahydrofolate + 0.0079397 acyl carrier protein + 0.0018061 Peptidoglycan polymer (n subunits) + 0.0079397 Adenosylcobalamin + 0.0018061 Anteisoheptadecanoyllipoteichoic acid (n=24), linked, unsubstituted + 0.0018061 Anteisoheptadecanoyllipoteichoic acid (n=24), linked, N-acetyl-D-glucosamine + 0.0018061 Anteisoheptadecanoyllipoteichoic acid (n=24), linked, D-alanine substituted + 0.0018061 Anteisoheptadecanoyllipoteichoic acid (n=24), linked, glucose substituted + 0.26756 L-alanine + 0.0079397 S-Adenosyl-L-methionine + 0.1934 L-arginine + 0.14833 L-asparagine + 0.14833 L-aspartate + 41.2914 ATP + 0.0079397 calcium(2+) + 0.0079397 Chloride + 0.0085871 cardiolipin (tetraoctadecanoyl, n-C18:0) + 0.0085871 cardiolipin (14-methyl-hexadecanoyl, anteiso-C17) + 0.0085871 cardiolipin (15-methyl-hexadecanoyl, iso-C17) + 0.0079397 CoA + 0.0079397 Co2+ + 0.026124 CTP + 0.0079397 Cu2+ + 0.056954 L-cysteine + 0.017363 dATP + 0.0095146 dCTP + 0.0095146 dGTP + DNA replication + 0.017363 dTTP + 0.0079397 FAD + 0.0079397 Fe2+ + 0.0079397 Fe3+ + 0.261 L-glutamine + 0.261 L-glutamate + 0.40933 Glycine + 0.0018061 glycerol teichoic acid (n=45), linked, unsubstituted + 0.0018061 glycerol teichoic acid (n=45), linked, D-ala substituted + 0.0018061 glycerol teichoic acid (n=45), linked, glucose substituted + 0.0079397 Reduced glutathione + 0.042403 GTP + 41.257 H+ + 0.081948 L-histidine + 0.0018061 Isoheptadecanoyllipoteichoic acid (n=24), linked, unsubstituted + 0.0018061 Isoheptadecanoyllipoteichoic acid (n=24), linked, N-acetyl-D-glucosamine + 0.0018061 Isoheptadecanoyllipoteichoic acid (n=24), linked, D-alanine substituted + 0.0018061 Isoheptadecanoyllipoteichoic acid (n=24), linked, glucose substituted + 0.27043 L-isoleucine + 0.0079397 potassium + 0.34746 L-leucine + 0.3237 L-lysine + 0.1135 L-methionine + 0.0079397 magnesium + 0.0079397 Mn2+ + 0.0079397 Menaquinone 8 + 0.0079397 NAD+ + 0.0079397 NADP+ + 0.0085871 phosphatidylethanolamine (dioctadecanoyl, n-C18:0) + 0.0085871 Phosphatidylethanolamine (14-methyl-hexadecanoyl, anteiso-C17) + 0.0085871 Phosphatidylethanolamine (15-methyl-hexadecanoyl, iso-C17) + 0.0085871 Phosphatidylglycerol (dioctadecanoyl, n-C18:0) + 0.0085871 Phosphatidylglycerol (14-methyl-hexadecanoyl, anteiso-C17) + 0.0085871 Phosphatidylglycerol (15-methyl-hexadecanoyl, iso-C17) + 0.17619 L-phenylalanine + 0.0079397 Protoheme + 0.16103 L-proline + Protein biosynthesis + 0.0079397 Putrescine + 0.0079397 Pyridoxal 5-phosphate + 0.0079397 Ubiquinone-8 + 0.0079397 Riboflavin + RNA transcription + 0.21675 L-serine + 0.0079397 Siroheme + 0.0079397 sulfate + 0.0079397 Spermidine + 0.0018061 Stearoyllipoteichoic acid (n=24), linked, unsubstituted + 0.0018061 Stearoyllipoteichoic acid (n=24), linked, N-acetyl-D-glucosamine + 0.0018061 Stearoyllipoteichoic acid (n=24), linked, D-alanine substituted + 0.0018061 Stearoyllipoteichoic acid (n=24), linked, glucose substituted + 0.0018061 minor teichoic acid (acetylgalactosamine glucose phosphate, n=30) + 0.0079397 5,6,7,8-Tetrahydrofolate + 0.0079397 Thiamine diphosphate + 0.18684 L-threonine + 0.054496 L-tryptophan + 0.11104 L-tyrosine + 0.0018061 Undecaprenyl diphosphate + 0.028225 UTP + 0.30772 L-valine + 0.0079397 Zinc => 0.0072242 Peptidoglycan polymer (n-1 subunits) + 41.257 ADP + 0.0079397 apoprotein + Produced biomass + 0.0079397 Cobinamide + 0.0079397 5,6-Dimethylbenzimidazole + 45.354 H2O + 41.2491 phosphate + 0.1849 Diphosphate | cytosol | - | - | -